Pathway: Porphyrin metabolism - Bacillus amyloliquefaciens TA208
KEGG pathway baz00860
Organism: Bacillus amyloliquefaciens TA208 (Prokaryotes > Bacteria > Bacilli > Bacillus)
Projected from a reference pathway through KEGG orthologs, so not all of it need apply to this organism.
Class: Metabolism > Metabolism of cofactors and vitamins

[Heme biosynthesis, bacteria, glutamyl-tRNA => coproporphyrin III => heme (module M00926, complete in this genome)]
1) L-Glutamyl-tRNA(Glu) => (S)-4-Amino-5-oxopentanoate. L-Glutamyl-tRNA(Glu) + NADPH + H+ <=> (S)-4-Amino-5-oxopentanoate + tRNA(Glu) + NADP+ (R04109, EC 1.2.1.70). Catalysed by glutamyl-tRNA reductase: hemA (BAMTA208_13825).
2) (S)-4-Amino-5-oxopentanoate => 5-Aminolevulinate. 5-Aminolevulinate <=> (S)-4-Amino-5-oxopentanoate (R02272, EC 5.4.3.8). Catalysed by glutamate-1-semialdehyde 2,1-aminomutase: gsaB (BAMTA208_04010), hemL (BAMTA208_13800).
3) 5-Aminolevulinate => Porphobilinogen. 2 5-Aminolevulinate <=> Porphobilinogen + 2 H2O (R00036, EC 4.2.1.24). Catalysed by porphobilinogen synthase: hemB (BAMTA208_13805).
4) Porphobilinogen => Hydroxymethylbilane. 4 Porphobilinogen + H2O <=> Hydroxymethylbilane + 4 Ammonia (R00084, EC 2.5.1.61). Catalysed by hydroxymethylbilane synthase: hemC (BAMTA208_13815).
5) Hydroxymethylbilane => Uroporphyrinogen III. Hydroxymethylbilane <=> Uroporphyrinogen III + H2O (R03165, EC 4.2.1.75). Catalysed by uroporphyrinogen-III synthase: hemD (BAMTA208_11025), hemD3 (BAMTA208_13810); uroporphyrinogen III methyltransferase / synthase: nasF (BAMTA208_01495).
6) Uroporphyrinogen III => Coproporphyrinogen III. Uroporphyrinogen III <=> Coproporphyrinogen III + 4 CO2 (R03197, EC 4.1.1.37). Catalysed by uroporphyrinogen decarboxylase: hemE (BAMTA208_04755).
7) Coproporphyrinogen III => Coproporphyrin III. Coproporphyrinogen III + 3 Oxygen <=> Coproporphyrin III + 3 Hydrogen peroxide (R04178, EC 1.3.3.15). Catalysed by protoporphyrinogen/coproporphyrinogen III oxidase: hemY (BAMTA208_04765).
8) Coproporphyrin III => Fe-coproporphyrin III. Fe-coproporphyrin III + 2 H+ <=> Coproporphyrin III + Fe2+ (R11329, EC 4.99.1.9). Catalysed by protoporphyrin/coproporphyrin ferrochelatase: hemH (BAMTA208_04760).
9) Fe-coproporphyrin III => Heme. Fe-coproporphyrin III + 2 Hydrogen peroxide <=> Heme + 2 CO2 + 4 H2O (R11522, EC 1.3.98.5). Catalysed by hydrogen peroxide-dependent heme synthase: ywfI (BAMTA208_19065).

[Siroheme biosynthesis, glutamyl-tRNA => siroheme (module M00846, complete in this genome)]
1) L-Glutamyl-tRNA(Glu) => (S)-4-Amino-5-oxopentanoate. Reaction R04109 (hemA), as in step 1 of module M00926.
2) (S)-4-Amino-5-oxopentanoate => 5-Aminolevulinate. Reaction R02272 (gsaB, hemL), as in step 2 of module M00926.
3) 5-Aminolevulinate => Porphobilinogen. Reaction R00036 (hemB), as in step 3 of module M00926.
4) Porphobilinogen => Hydroxymethylbilane. Reaction R00084 (hemC), as in step 4 of module M00926.
5) Hydroxymethylbilane => Uroporphyrinogen III. Reaction R03165 (hemD, hemD3, nasF), as in step 5 of module M00926.
6) Uroporphyrinogen III => Precorrin 2. 2 S-Adenosyl-L-methionine + Uroporphyrinogen III <=> 2 S-Adenosyl-L-homocysteine + Precorrin 2 (R03194, EC 2.1.1.107). Catalysed by uroporphyrin-III C-methyltransferase: sumT (BAMTA208_09345); uroporphyrinogen III methyltransferase / synthase: nasF.
7) Precorrin 2 => Sirohydrochlorin. Precorrin 2 + NAD+ <=> Sirohydrochlorin + NADH + H+ (R03947, EC 1.3.1.76). Catalysed by precorrin-2 dehydrogenase: sirC (BAMTA208_09335).
8) Sirohydrochlorin => Siroheme. Siroheme + 2 H+ <=> Fe2+ + Sirohydrochlorin (R02864, EC 4.99.1.4). Catalysed by sirohydrochlorin ferrochelatase: sirB (BAMTA208_09340).

[Heme biosynthesis, plants and bacteria, glutamate => heme (module M00121, partly present)]
1) L-Glutamate => L-Glutamyl-tRNA(Glu). Reaction R05578. No gene is listed for this step.
2) L-Glutamyl-tRNA(Glu) => (S)-4-Amino-5-oxopentanoate. Reaction R04109 (hemA), as in step 1 of module M00926.
3) (S)-4-Amino-5-oxopentanoate => 5-Aminolevulinate. Reaction R02272 (gsaB, hemL), as in step 2 of module M00926.
4) 5-Aminolevulinate => Porphobilinogen. Reaction R00036 (hemB), as in step 3 of module M00926.
5) Porphobilinogen => Hydroxymethylbilane. Reaction R00084 (hemC), as in step 4 of module M00926.
6) Hydroxymethylbilane => Uroporphyrinogen III. Reaction R03165 (hemD, hemD3, nasF), as in step 5 of module M00926.
7) Uroporphyrinogen III => Coproporphyrinogen III. Reaction R03197 (hemE), as in step 6 of module M00926.
8) Coproporphyrinogen III => Protoporphyrinogen IX. Coproporphyrinogen III + 2 S-Adenosyl-L-methionine <=> Protoporphyrinogen IX + 2 CO2 + 2 L-Methionine + 2 5'-Deoxyadenosine (R06895, EC 1.3.98.3). Catalysed by oxygen-independent coproporphyrinogen III oxidase: hemZ (BAMTA208_04605), hemN (BAMTA208_13080).
9) Protoporphyrinogen IX => Protoporphyrin. Protoporphyrinogen IX + 3 Oxygen <=> Protoporphyrin + 3 Hydrogen peroxide (R03222, EC 1.3.3.4). Catalysed by protoporphyrinogen/coproporphyrinogen III oxidase: hemY.
10) Protoporphyrin => Heme. Protoporphyrin + Fe2+ <=> Heme + 2 H+ (R00310, EC 4.98.1.1). Catalysed by protoporphyrin/coproporphyrin ferrochelatase: hemH.

[Further reactions]
* Cob(II)yrinate a,c diamide => Adenosyl cobyrinate a,c diamide. 2 ATP + 2 Cob(II)yrinate a,c diamide + [Reduced NADPH---hemoprotein reductase] <=> 2 Triphosphate + 2 Adenosyl cobyrinate a,c diamide + [Oxidized NADPH---hemoprotein reductase] (R12184, EC 2.5.1.17). Catalysed by cob(I)alamin adenosyltransferase: yvqK (BAMTA208_16780).
* Cob(I)yrinate a,c diamide => Adenosyl cobyrinate a,c diamide. Cob(I)yrinate a,c diamide + ATP <=> Adenosyl cobyrinate a,c diamide + Triphosphate (R05220, EC 2.5.1.17). Catalysed by cob(I)alamin adenosyltransferase: yvqK.
* Uroporphyrinogen I => Coproporphyrinogen I. Uroporphyrinogen I <=> Coproporphyrinogen I + 4 CO2 (R04972, EC 4.1.1.37). Catalysed by uroporphyrinogen decarboxylase: hemE.
* Heme => Heme O. Heme + H2O + trans,trans-Farnesyl diphosphate <=> Heme O + Diphosphate (R07411, EC 2.5.1.141). Catalysed by heme o synthase: ctaB (BAMTA208_09715).
* Heme O => Heme A. Heme O + H2O + 2 Acceptor <=> Heme A + 2 Reduced acceptor (R07412, EC 1.17.99.9). Catalysed by heme a synthase: ctaA (BAMTA208_09720).
* Heme => 5-Oxo-delta-bilirubin + Fe2+. Heme + 5 Reduced acceptor + 4 Oxygen <=> 5-Oxo-delta-bilirubin + Fe2+ + Formaldehyde + 5 Acceptor + 4 H2O (R10468, EC 1.14.99.48). Catalysed by heme oxygenase (staphylobilin-producing): yetG (BAMTA208_03235).
* Cob(I)alamin => Cobamide coenzyme. ATP + Cob(I)alamin <=> Triphosphate + Cobamide coenzyme (R01492, EC 2.5.1.17). Catalysed by cob(I)alamin adenosyltransferase: yvqK.
* Cobinamide => Adenosyl cobinamide. ATP + Cobinamide <=> Triphosphate + Adenosyl cobinamide (R07268, EC 2.5.1.17). Catalysed by cob(I)alamin adenosyltransferase: yvqK.

[Modules complete in this genome]
* Siroheme biosynthesis, glutamyl-tRNA => siroheme (M00846)
* Heme biosynthesis, bacteria, glutamyl-tRNA => coproporphyrin III => heme (M00926)
